Steroid degradation in Mycobacterium leprae (strain Br4923)
Subsystem of Path2Models BMID000000141453, a genome-scale metabolic model of Mycobacterium leprae (strain Br4923). It holds 9 reactions and 4 genes.
The model assigns no subsystems; reactions are grouped by the KEGG pathway of their KEGG reaction, so a group may be only a fragment of its pathway. Arrows are two-way because the pipeline did not curate directions.

- H2O + 3-Hydroxy-5,9,17-trioxo-4,5:9,10-disecoandrosta-1(10),2-dien-4-oate <=> H(+) + 2-Hydroxy-cis-hex-2,4-dienoate + 9,17-dioxo-1,2,3,4,10,19-hexanorandrostan-5-oate in the intracellular. 4,5:9,10-diseco-3-hydroxy-5,9,17-trioxoandrosta-1(10),2-diene-4-oate hydrolase ( (2Z,4Z)-2-hydroxyhexa-2,4-dienoate-forming) (EC 3.7.1.17), no gene assigned.
- H(+) + 3-Hydroxy-5,9,17-trioxo-4,5:9,10-disecoandrosta-1(10),2-dien-4-oate <=> 3,4-dihydroxy-9,10-secoandrosta-1,3,5(10)-triene-9,17-dione + dioxygen in the intracellular. 3,4-Dihydroxy-9,10-secoandrosta-1,3,5(10)-triene-9,17-dione:oxygen 4,5-oxidoreductase (decyclizing) (EC 1.13.11.25), no gene assigned.
- H(+) + H2O + 3,4-dihydroxy-9,10-secoandrosta-1,3,5(10)-triene-9,17-dione + flavin mononucleotide <=> FMNH2 + dioxygen + 3-hydroxy-9,10-secoandrosta-1,3,5(10)-triene-9,17-dione in the intracellular. 3-hydroxy-9,10-secoandrosta-1,3,5(10)-triene-9,17-dione,FMNH2:oxygen oxidoreductase (EC 1.14.14.12), no gene assigned.
- 3-hydroxy-9,10-secoandrosta-1,3,5(10)-triene-9,17-dione <=> 9alpha-hydroxyandrosta-1,4-diene-3,17-dione in the intracellular. R09885, no gene assigned.
- H2O + 9alpha-hydroxyandrosta-1,4-diene-3,17-dione + NAD(+) <=> H(+) + NADH(2-) + androsta-1,4-diene-3,17-dione + dioxygen in the intracellular. androsta-1,4-diene-3,17-dione,NADH:oxygen oxidoreductase (9alpha-hydroxylating) (EC 1.14.13.142), no gene assigned.
- androstenedione + an oxidized electron acceptor <=> AH2 + androsta-1,4-diene-3,17-dione in the intracellular. androstenedione:acceptor Delta1-oxidoreductase (EC 1.3.99.4), no gene assigned.
- H(+) + NADH(2-) + cholest-4-en-3-one <=> cholesterol + NAD(+) in the intracellular. cholesterol:NAD+ 3-oxidoreductase (EC 1.1.1.145, 5.3.3.1), encoded by MLBr_01942.
- cholesterol + dioxygen <=> hydrogen peroxide + cholest-4-en-3-one in the intracellular. Cholesterol:oxygen oxidoreductase (EC 1.1.3.6), encoded by MLBr_00389 or MetaCyc_GJP6_399_MONOMER.
- H2O + 3-oxocholest-4-en-26-ol + NAD(+) <=> H(+) + NADH(2-) + dioxygen + cholest-4-en-3-one in the intracellular. cholest-4-en-3-one,NADH:oxygen oxidoreductase (26-hydroxylating) (EC 1.14.13.141), encoded by MetaCyc_GJP6_2131_MONOMER.

Genes: MLBr_00389, MetaCyc_GJP6_399_MONOMER, MLBr_01942, MetaCyc_GJP6_2131_MONOMER